Porphyrin and chlorophyll metabolism in Yersinia pestis CO92
Subsystem of KBase model GCF_000009065.1, a genome-scale metabolic model of Yersinia pestis CO92. It holds 23 reactions and 15 genes.
The model file names no subsystems; reactions are grouped by the subsystem or pathway that their identifiers have in BiGG, VMH, KEGG or MetaCyc, so a group may be only a fragment of its pathway.

- 4 H+ + UroporphyrinogenI <-> 4 CO2 + CoproporphyrinogenI in the cytosol. Uroporphyrinogen I carboxy-lyase (EC 4.1.1.37), encoded by hemE. KEGG R04972.
- ATP + H+ + Cob(I)yrinate diamide <-> Triphosphate + Adenosyl cobyrinate diamide in the cytosol. ATP:cob(I)yrinic acid-a,c-diamide Cobeta-adenosyltransferase (EC 2.5.1.17), encoded by cobO. KEGG R05220.
- ATP + H+ + Cobinamide <-> Triphosphate + Adenosyl cobinamide in the cytosol. ATP:cobinamide Cobeta-adenosyltransferase (EC 2.5.1.17), encoded by cobO. KEGG R07268.
- ATP + Adenosyl cobinamide -> ADP + H+ + Adenosyl cobinamide phosphate in the cytosol. Adenosyl cobinamide kinase (EC 2.7.1.156), no gene assigned. KEGG R05221.
- GTP + Adenosyl cobinamide phosphate -> PPi + H+ + Adenosylcobinamide-GDP in the cytosol. Adenosyl cobinamide phosphate guanyltransferase (EC 2.7.7.62), no gene assigned. KEGG R05222.
- alpha-Ribazole + Adenosylcobinamide-GDP -> H+ + GMP + Calomide in the cytosol. Adenosylcobalamin 5'-phosphate synthase (EC 2.7.8.26), no gene assigned. KEGG R05223.
- 2 5-Aminolevulinate -> 2 H2O + H+ + Porphobilinogen in the cytosol. 5-aminolevulinate hydro-lyase (adding 5-aminolevulinate and cyclizing; porphobilinogen-forming) (EC 4.2.1.24), encoded by hemB. KEGG R00036.
- H2O + 4 Porphobilinogen -> 4 NH3 + Hydroxymethylbilane in the cytosol. porphobilinogen:(4-[2-carboxyethyl]-3-[carboxymethyl]pyrrol-2-yl)methyltransferase (hydrolysing) (EC 2.5.1.61, 4.3.1.8), encoded by hemC. KEGG R00084.
- Hydroxymethylbilane <-> H2O + UroporphyrinogenIII in the cytosol. Hydroxymethylbilane hydro-lyase(cyclizing) (EC 4.2.1.75), encoded by hemD. KEGG R03165.
- 4 H+ + UroporphyrinogenIII <-> 4 CO2 + CoproporphyrinogenIII in the cytosol. Uroporphyrinogen-III carboxy-lyase (EC 4.1.1.37), encoded by hemE. KEGG R03197.
- 2 S-Adenosyl-L-methionine + CoproporphyrinogenIII <-> 2 CO2 + 2 L-Methionine + ProtoporphyrinogenIX + 2 5'-Deoxyadenosine in the cytosol. coproporphyrinogen-III:S-adenosyl-L-methionine oxidoreductase(decarboxylating) (EC 1.3.98.3, 1.3.99.22), encoded by hemN. KEGG R06895.
- O2 + 2 H+ + CoproporphyrinogenIII <-> 2 H2O + 2 CO2 + ProtoporphyrinogenIX in the cytosol. Coproporphyrinogen:oxygen oxidoreductase(decarboxylating) (EC 1.3.3.3), encoded by hemF. KEGG R03220.
- 5-Aminolevulinate <-> L-Glutamate1-semialdehyde in the cytosol. (S)-4-Amino-5-oxopentanoate 4,5-aminomutase (EC 5.4.3.8), encoded by hemL. KEGG R02272.
- NADPH + H+ + L-Glutamyl-tRNA-Glu <-> NADP + L-Glutamate1-semialdehyde + tRNA-Glu in the cytosol. L-glutamate-semialdehyde: NADP+ oxidoreductase(L-glutamyl-tRNA(Glu)-forming) (EC 1.2.1.70), encoded by hemA. KEGG R04109.
- ATP + L-Glutamate + tRNA-Glu -> PPi + AMP + H+ + L-Glutamyl-tRNA-Glu in the cytosol. L-Glutamate:tRNA(Glu) ligase (AMP-forming) (EC 6.1.1.17, 6.1.1.24), encoded by gltX. KEGG R05578.
- H2O + ATP + Co2+ + Hydrogenobyrinate diamide <-> ADP + Phosphate + 2 H+ + Cob(II)yrinate diamide in the cytosol. hydrogenobyrinic-acid-a,c-diamide:cobalt cobalt-ligase (ADP-forming) (EC 6.6.1.2), encoded by YPO_RS00995. KEGG R05227.
- 2 H+ + Siroheme <-> Sirohydrochlorin + Fe2+ in the cytosol. S-Adenosyl-L-methionine:uroporphyrin-III C-methyltransferase (EC 4.99.1.4), encoded by cysG and cysG. KEGG R02864.
- O2 + 4 H+ + 4 Fe2+ <-> 2 H2O + 4 fe3 in the cytosol. Fe(II):oxygen oxidoreductase (EC 1.16.3.1), encoded by dps. KEGG R00078.
- Protoporphyrin + Fe2+ <-> Heme + 2 H+ in the cytosol. protoheme ferro-lyase (protoporphyrin-forming) (EC 4.99.1.1), encoded by hemH. KEGG R00310.
- H2O + Heme + Farnesyldiphosphate <-> PPi + H+ + hemeO in the cytosol. protoheme IX farnesyltransferase (EC 2.5.1.-), encoded by cyoE. KEGG R07411.
- NAD + Precorrin 2 -> NADH + 2 H+ + Sirohydrochlorin in the cytosol. S-Adenosyl-L-methionine:uroporphyrin-III C-methyltransferase (EC 1.3.1.76), no gene assigned. KEGG R03947.
- Nicotinate ribonucleotide + Dimethylbenzimidazole -> H+ + Niacin + alpha-Ribazole 5'-phosphate in the cytosol. Nicotinate-nucleotide:dimethylbenzimidazole phospho-D-ribosyltransferase (EC 2.4.2.21), no gene assigned. KEGG R04148.
- H2O + alpha-Ribazole 5'-phosphate -> Phosphate + alpha-Ribazole in the cytosol. alpha-ribazole 5-phosphate phosphatase (EC 3.1.3.73), no gene assigned. KEGG R04594.

Genes: hemE, hemC, hemD, cobO, gltX, hemB, hemL, hemN, cyoE, YPO_RS00995, hemF, dps, cysG, hemA, hemH